Pathway: Carbapenem biosynthesis - Shewanella sp. H8
KEGG pathway sheh00332
Organism: Shewanella sp. H8 (Prokaryotes > Bacteria > other Gammaproteobacteria > Shewanella)
The steps and any description are KEGG's general ones. This genome's genes are matched to them by orthology.
Class: Metabolism > Biosynthesis of other secondary metabolites

Reactions
- L-Glutamate => L-Glutamyl 5-phosphate. ATP + L-Glutamate <=> ADP + L-Glutamyl 5-phosphate (R00239, EC 2.7.2.11). Catalysed by glutamate 5-kinase: proB (ABIS04_14355), proB (ABIS04_15240).
- L-Glutamyl 5-phosphate => L-Glutamate 5-semialdehyde. L-Glutamate 5-semialdehyde + Orthophosphate + NADP+ <=> L-Glutamyl 5-phosphate + NADPH + H+ (R03313, EC 1.2.1.41). Catalysed by glutamate-5-semialdehyde dehydrogenase: ABIS04_14350, ABIS04_15245.
